One subsystem of AGORA2 Escherichia coli KTE42, a genome-scale metabolic model of Escherichia coli KTE42, version 2.01: 11 reactions and 24 genes.

- L-cysteinylglycine + H2O → L-cysteine + Glycine in the cytosol. Alanyl Aminopeptidase (Cys-Gly) (EC 3.4.11.1, 3.4.11.2, 3.4.11.23, 3.4.13.-, 3.4.13.18), encoded by (WP_001018194.1 or WGE_RS18010) or WGE_RS19505 or WGE_RS07150 or WGE_RS14110 or WGE_RS17550 or WGE_RS14635 or (WP_000133592.1 or WGE_RS06505) or (WGE_RS19160 or WGE_RS14635).
- ATP + L-cysteine + L-glutamate → ADP + gamma-L-Glutamyl-L-cysteine + H+ + phosphate in the cytosol. Gamma-Glutamylcysteine Synthetase (EC 6.3.2.2), encoded by WGE_RS05875 or WP_001130654.1 or WP_000611804.1.
- ATP + gamma-L-Glutamyl-L-cysteine + Glycine → ADP + Reduced glutathione + H+ + phosphate in the cytosol. Glutathione Synthetase (EC 6.3.2.3), encoded by WP_000593273.1 or WGE_RS04490.
- 15(S)-HPETE(1-) + 2 Reduced glutathione ⇌ Oxidized glutathione + H2O + (15S)-15-Hydroxy-5,8,11-cis-13-trans-eicosatetraenoate in the cytosol. Glutathione: 15-HPETE oxidoreductase, encoded by WP_001154168.1 or WGE_RS10385.
- 2 Reduced glutathione + NADP+ ⇌ Oxidized glutathione + H+ + NADPH in the cytosol. glutathione disulfide reductase (EC 1.8.1.7), encoded by WP_000160808.1 or WGE_RS01785.
- 2 Reduced glutathione + Hydrogen peroxide → Oxidized glutathione + 2 H2O in the cytosol. Glutathione Peroxidase (EC 1.11.1.9), encoded by (WGE_RS10385 or WP_001154168.1) or (WP_001154168.1 or WGE_RS10385).
- 5-oxoprolinate + ATP + 2 H2O → ADP + L-glutamate + H+ + phosphate in the cytosol. 5-Oxoproline Amidohydrolase (ATP-Hydrolysing) (Ir) (EC 3.5.2.9), encoded by WGE_RS04530 or WP_000105566.1.
- L-3-Cyanoalanine + L-glutamate + H+ ⇌ gamma-Glutamyl-beta-cyanoalanine + H2O in the cytosol. (5-Glutamyl)-peptide:amino-acid 5-glutamyltransferase (EC 2.3.2.2), encoded by WP_000595082.1 or WGE_RS02045.
- L-3-Cyanoalanine + L-glutamate + 2 H+ → gamma-Glutamyl-3-aminopropiononitrile + CO2 + H2O in the cytosol. (5-Glutamyl)-peptide:amino-acid 5-glutamyltransferase (EC 2.3.2.2), encoded by WP_000595082.1 or WGE_RS02045.
- L-cysteinylglycine + L-glutamate → Reduced glutathione + H2O in the cytosol. Gamma-glutamyltransferase (EC 2.3.2.2), encoded by WP_000595082.1 or WGE_RS02045.
- N1,N8-Bis(glutathionyl)spermidine + Hydroperoxide ⇌ H2O + ROH + Trypanothione disulfide in the cytosol. trypanothione:hydroperoxide oxidoreductase, encoded by WP_001068682.1.

Subsystem: Glutathione metabolism